Path2Models BMID000000141618: Arachidonic acid metabolism
Organism: Nocardioides sp. (strain BAA-499 / JS614)
3 reactions and 3 genes.
The model assigns no subsystems; reactions are grouped by the KEGG pathway of their KEGG reaction, so a group may be only a fragment of its pathway. Arrows are two-way because the pipeline did not curate directions.

1. Glutathione: 15-HPETE oxidoreductase (MNXR17089_i), EC 1.11.1.9
   15(S)-HPETE(1-) + 2 glutathione <=> glutathione disulfide(2-) + H2O + 15(S)-HETE(1-)  (intracellular)
   Genes: Noca_0137
   KEGG R07035

2. Glutathione: 5-HPETE oxidoreductase (MNXR60350_i), EC 1.11.1.9
   2 glutathione + 5(S)-HPTE <=> glutathione disulfide(2-) + H2O + 5-hydroxy-6E,8Z,11Z,14Z-icosatetraenoate  (intracellular)
   Genes: Noca_0137
   KEGG R07034

3. (5-Glutamyl)-peptide:amino-acid 5-glutamyltransferase (MNXR59551_i), EC 2.3.2.2
   H(+) + an L-amino acid + leukotriene C4 <=> 5-L-glutamyl amino acid + leukotriene D4  (intracellular)
   Genes: Noca_4279 or MetaCyc_GH4V_4330_MONOMER
   KEGG R03867